# Cardiolipin Biosynthesis CL(i-12:0/i-22:0/a-13:0/i-13:0)[rac] (PW618589)

Organism: Bos taurus
Category: Metabolic
Propagated by homology from PW514199

## Summary
Cardiolipin (CL) is an important component of the inner mitochondrial membrane where it constitutes about 20% of the total lipid composition. It is essential for the optimal function of numerous enzymes that are involved in mitochondrial energy metabolism (Wikipedia). Cardiolipin biosynthesis occurs mainly in the mitochondria, but there also exists an alternative synthesis route for CDP-diacylglycerol that takes place in the endoplasmic reticulum. This second route may supplement this pathway. All membrane-localized enzymes are coloured dark green in the image. First, dihydroxyacetone phosphate (or glycerone phosphate) from glycolysis is used by the cytosolic enzyme glycerol-3-phosphate dehydrogenase [NAD(+)] to synthesize sn-glycerol 3-phosphate. Second, the mitochondrial outer membrane enzyme glycerol-3-phosphate acyltransferase esterifies an acyl-group to the sn-1 position of sn-glycerol 3-phosphate to form 1-acyl-sn-glycerol 3-phosphate (lysophosphatidic acid or LPA). Third, the enzyme 1-acyl-sn-glycerol-3-phosphate acyltransferase converts LPA into phosphatidic acid (PA or 1,2-diacyl-sn-glycerol 3-phosphate) by esterifying an acyl-group to the sn-2 position of the glycerol backbone. PA is then transferred to the inner mitochondrial membrane to continue cardiolipin synthesis. Fourth, magnesium-dependent phosphatidate cytidylyltransferase catalyzes the conversion of PA into CDP-diacylglycerol. Fifth, CDP-diacylglycerol--glycerol-3-phosphate 3-phosphatidyltransferase synthesizes phosphatidylglycerophosphate (PGP). Sixth, phosphatidylglycerophosphatase and protein-tyrosine phosphatase dephosphorylates PGP to form phosphatidylglycerol (PG). Last, cardiolipin synthase catalyzes the synthesis of cardiolipin by transferring a phosphatidyl group from a second CDP-diacylglycerol to PG. It requires a divalent metal cation cofactor.

## Reactions among these elements
1. Dihydroxyacetone phosphate + NADH => Glycerol 3-phosphate + NAD; catalyst: Glycerol-3-phosphate dehydrogenase [NAD(+)], cytoplasmic (GPD1)
2. Isododecanoyl-CoA + Glycerol 3-phosphate => Coenzyme A + LysoPA(i-12:0/0:0); catalyst: Glycerol-3-phosphate acyltransferase
3. LysoPA(i-12:0/0:0) + Isodocosanoyl-CoA => PA(i-12:0/i-22:0) + Coenzyme A; catalyst: 1-Acyl-sn-glycerol-3-phosphate acyltransferase epsilon
4. Cytidine triphosphate + PA(i-12:0/i-22:0) => Pyrophosphate + CDP-DG(i-12:0/i-22:0); catalyst: Phosphatidate cytidylyltransferase 2
5. CDP-DG(i-12:0/i-22:0) + Glycerol 3-phosphate => PGP(i-12:0/i-22:0) + Cytidine monophosphate; catalyst: CDP-diacylglycerol--glycerol-3-phosphate 3-phosphatidyltransferase, mitochondrial

## Proteins
Glycerol-3-phosphate dehydrogenase [NAD(+)], cytoplasmic (GPD1, Q5EA88); Glycerol-3-phosphate dehydrogenase [NAD(+)], cytoplasmic (GPD1, Q2HJE6); Phosphatidate cytidylyltransferase 2 (CDS2, A0JNC1); CDP-diacylglycerol--glycerol-3-phosphate 3-phosphatidyltransferase, mitochondrial (PGS1, Q2KJ28); Glycerol-3-phosphate acyltransferase; 1-Acyl-sn-glycerol-3-phosphate acyltransferase epsilon; Phosphatidylglycerophosphatase and protein-tyrosine phosphatase 1; Cardiolipin synthase

## Genes in the diagram
GPAM, AGPAT4, PTPMT1, CRLS1

## Metabolites
CDP-DG(a-13:0/i-13:0); CDP-DG(i-12:0/i-22:0); Coenzyme A; Cytidine monophosphate; Cytidine triphosphate; Dihydroxyacetone phosphate; Glycerol 3-phosphate; Hydrogen Ion; Isodocosanoyl-CoA; Isododecanoyl-CoA; LysoPA(i-12:0/0:0); NAD; NADH; PA(i-12:0/i-22:0); PG(16:0/16:0); PGP(i-12:0/i-22:0); Phosphate; Pyrophosphate; Water